Carbon fixation pathways in prokaryotes in Pseudomonas stutzeri (strain ATCC 17588 / DSM 5190 / CCUG 11256 / JCM 5965 / LMG 11199 / NCIMB 11358 / Stanier 221)
Subsystem of Path2Models BMID000000140218, a genome-scale metabolic model of Pseudomonas stutzeri (strain ATCC 17588 / DSM 5190 / CCUG 11256 / JCM 5965 / LMG 11199 / NCIMB 11358 / Stanier 221). It holds 29 reactions and 62 genes.
The model assigns no subsystems; reactions are grouped by the KEGG pathway of their KEGG reaction, so a group may be only a fragment of its pathway. Arrows are two-way because the pipeline did not curate directions.

1. Succinate:CoA ligase (ADP-forming) (MNXR4958_i), EC 6.2.1.4, 6.2.1.5
   ADP + phosphate + succinyl-CoA(5-) <-> CoA + succinate(2-) + ATP  (intracellular)
   Genes: PSTAB_1775 or PSTAB_1776
   KEGG R00405

2. Succinate:(acceptor) oxidoreductase (MNXR55430_i), EC 1.3.5.1, 1.3.99.1
   H(+) + succinate(2-) + FAD <-> H(+) + FADH2 + fumarate(2-)  (intracellular)
   Genes: PSTAB_1768 or PSTAB_1769 or PSTAB_1770 or PSTAB_1771
   KEGG R00408

3. (S)-malate hydro-lyase (fumarate-forming) (MNXR2338_i), EC 4.2.1.2
   H2O + fumarate(2-) <-> (S)-malate  (intracellular)
   Genes: PSTAB_1051 or PSTAB_1591
   KEGG R01082

4. succinyl-CoA:malate CoA-transferase (MNXR14596_i), EC 2.8.3.-
   succinyl-CoA(5-) + (S)-malate <-> (S)-malyl-CoA + succinate(2-)  (intracellular)
   Genes: PSTAB_1775 or PSTAB_1776
   KEGG R00406

5. isocitrate hydro-lyase (cis-aconitate-forming) (MNXR30609_i), EC 4.2.1.3
   H2O + cis-aconitate(3-) <-> isocitrate(3-)  (intracellular)
   Genes: PSTAB_1744 or PSTAB_1936 or PSTAB_1946
   KEGG R01900

6. Isocitrate:NADP+ oxidoreductase (decarboxylating) (MNXR31729_i), EC 1.1.1.42
   CO(2) + 2-oxoglutarate + NADPH <-> NADP(+) + isocitrate(3-)  (intracellular)
   Genes: PSTAB_2185 or PSTAB_2187
   KEGG R00267

7. 3-hydroxypropionate:NADP+ oxidoreductase (MNXR8993_i), EC 1.1.1.-, 1.1.1.298
   H(+) + 3-oxopropanoate + NADPH <-> NADP(+) + 3-hydroxypropanoate  (intracellular)
   Genes: PSTAB_3571
   KEGG R09289

8. 3-oxopropanoate:NADP+ oxidoreductase (CoA-malonylating) (MNXR8994_i), EC 1.2.1.-, 1.2.1.18, 1.2.1.75
   H(+) + malonyl-CoA(5-) + NADPH <-> CoA + 3-oxopropanoate + NADP(+)  (intracellular)
   Genes: PSTAB_0531 or PSTAB_1821
   KEGG R00740

9. 5,10-methylenetetrahydrofolate:NADP+ oxidoreductase (MNXR3642_i), EC 1.5.1.5
   (6R)-5,10-methylenetetrahydrofolate + NADP(+) <-> (6R)-5,10-methenyltetrahydrofolate + NADPH  (intracellular)
   Genes: PSTAB_1955
   KEGG R01220

10. 5,10-Methenyltetrahydrofolate 5-hydrolase (decyclizing) (MNXR3641_i), EC 3.5.4.9, 6.3.4.3
   H2O + (6R)-5,10-methenyltetrahydrofolate <-> H(+) + 10-formyltetrahydrofolate(2-)  (intracellular)
   Genes: PSTAB_1955
   KEGG R01655

11. Formate:tetrahydrofolate ligase (ADP-forming) (MNXR2319_i), EC 3.5.4.9, 6.3.4.3
   ATP + formate + (6S)-5,6,7,8-tetrahydrofolate <-> 10-formyltetrahydrofolate(2-) + ADP + phosphate  (intracellular)
   Genes: PSTAB_1094 or PSTAB_2855 or PSTAB_3326
   KEGG R00943

12. formate:NADP+ oxidoreductase (MNXR6148_i), EC 1.2.1.2, 1.2.1.43
   formate + NADP(+) <-> CO(2) + NADPH  (intracellular)
   Genes: PSTAB_0227 or PSTAB_0228 or PSTAB_0229 or PSTAB_0230 or PSTAB_2046
   KEGG R00134

13. phosphate:oxaloacetate carboxy-lyase (adding phosphate;phosphoenolpyruvate-forming) (MNXR4381_i), EC 4.1.1.31
   H(+) + oxaloacetate + phosphate <-> CO(2) + H2O + phosphoenolpyruvate  (intracellular)
   Genes: PSTAB_2731 or PSTAB_0324
   KEGG R00345

14. pyruvate:ferredoxin 2-oxidoreductase (CoA-acetylating) (MNXR56605_i), EC 1.2.7.-, 1.2.7.1
   H(+) + CO(2) + reduced ferredoxin + acetyl-CoA(4-) <-> CoA + oxidized ferredoxin + pyruvate  (intracellular)
   Genes: PSTAB_1774 or PSTAB_2899 or PSTAB_2901 or PSTAB_3803 or PSTAB_3804
   KEGG R01196

15. 2-oxoglutarate:ferredoxin oxidoreductase (decarboxylating) (MNXR3972_i), EC 1.2.7.3
   2 H(+) + CO(2) + 2 reduced ferredoxin + succinyl-CoA(5-) <-> CoA + 2 oxidized ferredoxin + 2-oxoglutarate  (intracellular)
   Genes: PSTAB_1772 or PSTAB_1773 or PSTAB_1774
   KEGG R01197

16. Pyruvate:carbon-dioxide ligase (ADP-forming) (MNXR4112_i), EC 6.4.1.1
   pyruvate + ATP + bicarbonate <-> H(+) + oxaloacetate + ADP + phosphate  (intracellular)
   Genes: PSTAB_0250 or PSTAB_0251 or PSTAB_1315 or PSTAB_1316 or PSTAB_1317
   KEGG R00344

17. acetyl-CoA:oxaloacetate C-acetyltransferase [(pro-S)-carboxymethyl-forming, ADP-phosphorylating] (MNXR389_i), EC 2.3.3.8, 4.1.3.6
   CoA + citrate + ATP <-> acetyl-CoA(4-) + oxaloacetate + ADP + phosphate  (intracellular)
   Genes: PSTAB_1767 or PSTAB_1608
   KEGG R00352

18. Acetate:CoA ligase (AMP-forming) (MNXR453_i), EC 6.2.1.1
   diphosphate(3-) + AMP + acetyl-CoA(4-) <-> CoA + acetate + ATP  (intracellular)
   Genes: PSTAB_1617
   KEGG R00235

19. ATP:acetate phosphotransferase (MNXR390_i), EC 2.7.2.1, 2.7.2.15
   acetyl phosphate(2-) + ADP <-> acetate + ATP  (intracellular)
   Genes: PSTAB_1031
   KEGG R00315

20. Acetyl-CoA:acetyl-CoA C-acetyltransferase (MNXR341_i), EC 2.3.1.16, 2.3.1.9
   CoA + acetoacetyl-CoA(4-) <-> 2 acetyl-CoA(4-)  (intracellular)
   Genes: PSTAB_1811 or PSTAB_2403 or PSTAB_3259
   KEGG R00238

21. acetyl-CoA:phosphate acetyltransferase (MNXR4502_i), EC 2.3.1.8
   CoA + acetyl phosphate(2-) <-> acetyl-CoA(4-) + phosphate  (intracellular)
   Genes: PSTAB_1030
   KEGG R00230

22. Acetyl-CoA:carbon-dioxide ligase (ADP-forming) (MNXR358_i), EC 6.4.1.2
   H(+) + malonyl-CoA(5-) + ADP + phosphate <-> acetyl-CoA(4-) + ATP + bicarbonate  (intracellular)
   Genes: PSTAB_1457 or PSTAB_1678 or PSTAB_3319 or PSTAB_3320
   KEGG R00742

23. ATP:pyruvate,water phosphotransferase (MNXR4414_i), EC 2.7.9.2
   H2O + pyruvate + ATP <-> 2 H(+) + AMP + phosphoenolpyruvate + phosphate  (intracellular)
   Genes: PSTAB_1939 or PSTAB_1054 or PSTAB_3164
   KEGG R00199

24. citrate hydro-lyase (cis-aconitate-forming) (MNXR443_i), EC 4.2.1.3, 4.2.1.4
   H2O + cis-aconitate(3-) <-> citrate  (intracellular)
   Genes: PSTAB_1744 or PSTAB_1936 or PSTAB_1946
   KEGG R01325

25. (S)-3-Hydroxybutanoyl-CoA:NAD+ oxidoreductase (MNXR2899_i), EC 1.1.1.157, 1.1.1.211, 1.1.1.35
   H(+) + NADH(2-) + acetoacetyl-CoA(4-) <-> (S)-3-hydroxybutanoyl-CoA(4-) + NAD(+)  (intracellular)
   Genes: PSTAB_0151 or PSTAB_1620 or PSTAB_0512
   KEGG R01975

26. (S)-3-Hydroxybutanoyl-CoA hydro-lyase (MNXR1863_i), EC 4.2.1.-, 4.2.1.116, 4.2.1.17, 4.2.1.55
   H2O + crotonoyl-CoA(4-) <-> (S)-3-hydroxybutanoyl-CoA(4-)  (intracellular)
   Genes: PSTAB_1558 or PSTAB_1620 or PSTAB_1820 or PSTAB_2134
   KEGG R03026

27. 5-methyltetrahydrofolate:NAD+ oxidoreductase (MNXR3644_i), EC 1.5.1.20
   H(+) + NADH(2-) + (6R)-5,10-methylenetetrahydrofolate <-> 5-methyltetrahydrofolate(2-) + NAD(+)  (intracellular)
   Genes: PSTAB_3897
   KEGG R07168

28. 3-Hydroxypropionyl-CoA hydro-lyase (MNXR4458_i), EC 4.2.1.116, 4.2.1.17
   H2O + acryloyl-CoA(4-) <-> 3-hydroxypropanoyl-CoA(4-)  (intracellular)
   Genes: PSTAB_1558 or PSTAB_1620 or PSTAB_1820 or PSTAB_2134
   KEGG R03045

29. (3S)-citramalyl-CoA hydro-lyase (mesaconyl-C4-CoA-forming) (MNXR61082_i)
   (3S)-citramalyl-CoA(5-) <-> mesaconyl-C4-CoA + H2O  (intracellular)
   Genes: PSTAB_1603
   KEGG R09282